ajugose biosynthesis II (galactinol-independent) in an organism or community that the file does not name
Subsystem of Soybean_GSMM (LucianaMartins26/DielModels), a genome-scale metabolic model of an organism or community that the file does not name. It holds 3 reactions and 4 genes.
The model file names no subsystems; reactions are grouped by the subsystem or pathway that their identifiers have in BiGG, VMH, KEGG or MetaCyc, so a group may be only a fragment of its pathway.

1. RXN-8285 (RXN-8285_c)
   2 verbascose → stachyose + ajugose  (cytosol)
   Genes: GN7V-57784 or GN7V-55092 or GN7V-53731 or GN7V-42003

2. RXN-8286 (RXN-8286_c)
   2 stachyose → raffinose + verbascose  (cytosol)
   Genes: GN7V-57784 or GN7V-55092 or GN7V-53731 or GN7V-42003

3. RXN-8287 (RXN-8287_c)
   2 raffinose → stachyose + sucrose  (cytosol)
   Genes: GN7V-57784 or GN7V-55092 or GN7V-53731 or GN7V-42003

Genes: GN7V-57784, GN7V-55092, GN7V-53731, GN7V-42003